Nitrogen metabolism in an organism or community that the file does not name
Subsystem of ECOR50_model (tsuruubi/ECORMA), a genome-scale metabolic model of an organism or community that the file does not name. It holds 17 reactions and 24 genes.
The model file names no subsystems; reactions are grouped by the subsystem or pathway that their identifiers have in BiGG, VMH, KEGG or MetaCyc, so a group may be only a fragment of its pathway.

1. Allantoinase, EC 3.5.2.5
   Allantoin + H2O -> Allantoate + H+  (cytosol)
   Genes: ECOR50_cds_3265

2. Allantoate amidinohydrolase
   Allantoate + H2O + 2 H+ -> CO2 + Ammonium + S-ureidoglycine  (cytosol)
   Genes: ECOR50_cds_3269

3. Ureidoglycine aminohydrolase
   H2O + S-ureidoglycine -> Ammonium + (-)-Ureidoglycolate  (cytosol)
   Genes: ECOR50_cds_3268

4. Ureidoglycolate hydrolase, EC 3.5.1.116, 3.5.3.19
   H2O + 2 H+ + (-)-Ureidoglycolate -> CO2 + Glyoxylate + 2 Ammonium  (cytosol)
   Genes: ECOR50_cds_3259

5. Carbamate kinase, EC 2.7.2.2
   ATP + CO2 + Ammonium <-> ADP + Carbamoyl phosphate + 2 H+  (cytosol)
   Genes: ECOR50_cds_0959 or ECOR50_cds_1763 or ECOR50_cds_3274

6. Cyanate aminohydrolase, EC 4.2.1.104
   Cyanate + 3 H+ + Bicarbonate -> 2 CO2 + Ammonium  (cytosol)
   Genes: ECOR50_cds_1784

7. Carboxylic acid dissociation
   CO2 + H2O <-> Carbonic acid  (cytosol)

8. NADH:flavorubredoxin oxidoreductase, EC 1.7.1.14
   H+ + NADH + 2 Nitric oxide -> H2O + Nitrous oxide + NAD+  (cytosol)
   Genes: ECOR50_cds_2802 or (ECOR50_cds_2801 and ECOR50_cds_2802)

9. Nitrate reductase (Ubiquinol-8)
   Nitrate [periplasm] + Ubiquinol-8 [cytosol] -> H2O [periplasm] + Nitrite [periplasm] + Ubiquinone-8 [cytosol]
   Genes: (ECOR50_cds_0581 and ECOR50_cds_0582 and ECOR50_cds_0583 and ECOR50_cds_0584 and ECOR50_cds_0585) or (ECOR50_cds_0581 and ECOR50_cds_0582 and ECOR50_cds_0584 and ECOR50_cds_0585 and ECOR50_cds_2286)

10. Nitrite Reductase (Ubiquinole-8, periplasm)
   2 H+ [periplasm] + Nitrite [periplasm] + 3 Ubiquinol-8 [cytosol] -> 2 H2O [periplasm] + Ammonium [periplasm] + 3 Ubiquinone-8 [cytosol]
   Genes: (ECOR50_cds_3893 and ECOR50_cds_3895) or (ECOR50_cds_3892 and ECOR50_cds_3893 and ECOR50_cds_3894 and ECOR50_cds_3895)

11. Nitrite Reductase (Menaquinole-8, periplasm)
   2 H+ [periplasm] + 3 Menaquinol 8 [cytosol] + Nitrite [periplasm] -> 2 H2O [periplasm] + 3 Menaquinone 8 [cytosol] + Ammonium [periplasm]
   Genes: (ECOR50_cds_3893 and ECOR50_cds_3895) or (ECOR50_cds_3892 and ECOR50_cds_3893 and ECOR50_cds_3894 and ECOR50_cds_3895)

12. Nitrate reductase (Menaquinol-8) (periplasm), EC 1.7.99.4
   Menaquinol 8 [cytosol] + Nitrate [periplasm] -> H2O [periplasm] + Menaquinone 8 [cytosol] + Nitrite [periplasm]
   Genes: (ECOR50_cds_0581 and ECOR50_cds_0584 and ECOR50_cds_0585) or (ECOR50_cds_0580 and ECOR50_cds_0581 and ECOR50_cds_0584 and ECOR50_cds_0585)

13. Nitric oxide dioxygenase, EC 1.14.12.17
   NADH + 2 Nitric oxide + 2 O2 -> H+ + NAD+ + 2 Nitrate  (cytosol)
   Genes: ECOR50_cds_1483

14. Nitric oxide dioxygenase, EC 1.14.12.17
   NADPH + 2 Nitric oxide + 2 O2 -> H+ + NADP+ + 2 Nitrate  (cytosol)
   Genes: ECOR50_cds_1483

15. Tyramine:oxygen oxidoreductase(deaminating)(flavin-containing) (periplasm), EC 1.4.3.21, 1.4.3.22, 1.4.3.4, 1.4.9.2, 1.4.99.4
   H2O + O2 + Tyramine -> 4-Hydroxyphenylacetaldehyde + Hydrogen peroxide + Ammonium  (periplasm)

16. Urea carboxylase, EC 6.3.4.6
   ATP + Bicarbonate + Urea <-> ADP + Allophanate + H+ + Phosphate  (cytosol)
   Genes: ECOR50_cds_3246

17. Allophanate hydrolase, EC 3.5.1.54
   Allophanate + H2O + 3 H+ -> 2 CO2 + 2 Ammonium  (cytosol)
   Genes: ECOR50_cds_3246 or ECOR50_cds_3247 or (ECOR50_cds_3246 and ECOR50_cds_3247)